# Degradation of aromatic compounds - Flagellatimonas centrodinii
KEGG pathway fce01220
Organism: Flagellatimonas centrodinii (Prokaryotes > Bacteria > other Gammaproteobacteria > Flagellatimonas)
Derived from the reference map by orthology, which does not show that the pathway is active here.
Class: Pathway map

Microorganisms are known to be capable of degrading diverse chemical substances including man-made chemicals in the environment that are mostly aromatic compounds. This diagram illustrates combination patterns of reaction modules for biodegradation of aromatic compounds, consisting of three main types of ring dihydroxylation modules, followed by meta- or ortho-cleavage modules, together with an optional preprocessing module for converting methyl group to carboxyl group on the aromatic ring.

Catechol meta-cleavage, catechol => acetyl-CoA / 4-methylcatechol => propanoyl-CoA (module M00569, partly present):
1. Catechol => 2-Hydroxymuconate semialdehyde. Reaction R00816. No gene is listed for this step.
2. 2-Hydroxymuconate semialdehyde => 2-Hydroxymuconate. Reaction R02762. No gene is listed for this step.
3. 2-Hydroxymuconate <=> gamma-Oxalocrotonate (R03966, EC 5.3.2.6). Catalysed by 4-oxalocrotonate tautomerase: JN531_013740.
4. gamma-Oxalocrotonate => 2-Hydroxy-2,4-pentadienoate. Reaction R02602. No gene is listed for this step.
5. 2-Hydroxy-2,4-pentadienoate => 4-Hydroxy-2-oxopentanoate. 2-Hydroxy-2,4-pentadienoate + H2O <=> 4-Hydroxy-2-oxopentanoate (R02601, EC 4.2.1.80). Catalysed by 2-oxopent-4-enoate/cis-2-oxohex-4-enoate hydratase: JN531_005830.
6. 4-Hydroxy-2-oxopentanoate => Pyruvate + Acetaldehyde. Acetaldehyde + Pyruvate <=> 4-Hydroxy-2-oxopentanoate (R00750, EC 4.1.3.39). Catalysed by 4-hydroxy-2-oxovalerate/4-hydroxy-2-oxohexanoate aldolase: dmpG (JN531_005840).
7. Acetaldehyde => Acetyl-CoA. Acetaldehyde + CoA + NAD+ <=> Acetyl-CoA + NADH + H+ (R00228, EC 1.2.1.10). Catalysed by acetaldehyde/propanal dehydrogenase: JN531_005835.
8. New starting compound: 4-Methylcatechol => 2-Hydroxy-5-methyl-cis,cis-muconic semialdehyde. Reaction R05295. No gene is listed for this step.
9. 2-Hydroxy-5-methyl-cis,cis-muconic semialdehyde => 2-Hydroxy-5-methyl-cis,cis-muconate. Reaction R05353. No gene is listed for this step.
10. 2-Hydroxy-5-methyl-cis,cis-muconate <=> 2-Oxo-5-methyl-cis-muconate (R05389, EC 5.3.2.6). Catalysed by 4-oxalocrotonate tautomerase: JN531_013740.
11. 2-Oxo-5-methyl-cis-muconate => 2-Hydroxy-cis-hex-2,4-dienoate. Reaction R05374. No gene is listed for this step.
12. 2-Hydroxy-cis-hex-2,4-dienoate => 4-Hydroxy-2-oxohexanoic acid. 2-Hydroxy-cis-hex-2,4-dienoate + H2O <=> 4-Hydroxy-2-oxohexanoic acid (R05864, EC 4.2.1.132). Catalysed by 2-oxopent-4-enoate/cis-2-oxohex-4-enoate hydratase: JN531_005830.
13. 4-Hydroxy-2-oxohexanoic acid => Pyruvate + Propanal. Propanal + Pyruvate <=> 4-Hydroxy-2-oxohexanoic acid (R05298, EC 4.1.3.43). Catalysed by 4-hydroxy-2-oxovalerate/4-hydroxy-2-oxohexanoate aldolase: dmpG.
14. Propanal => Propanoyl-CoA. Propanal + NAD+ + CoA <=> Propanoyl-CoA + NADH + H+ (R09097, EC 1.2.1.87). Catalysed by acetaldehyde/propanal dehydrogenase: JN531_005835.

Further reactions:
* trans-Cinnamate => cis-3-(3-Carboxyethenyl)-3,5-cyclohexadiene-1,2-diol. trans-Cinnamate + Oxygen + NADH + H+ <=> cis-3-(3-Carboxyethenyl)-3,5-cyclohexadiene-1,2-diol + NAD+ (R06783, EC 1.14.12.19). Catalysed by 3-phenylpropionate/trans-cinnamate dioxygenase ferredoxin reductase component: JN531_004175.
* cis-2,3-Dihydro-2,3-dihydroxybiphenyl => Biphenyl-2,3-diol. cis-2,3-Dihydro-2,3-dihydroxybiphenyl + NAD+ <=> Biphenyl-2,3-diol + NADH + H+ (R05239, EC 1.3.1.56). Catalysed by cis-2,3-dihydrobiphenyl-2,3-diol dehydrogenase: hcaB (JN531_005645).
* cis-2,3-Dihydro-2,3-dihydroxy-4'-chlorobiphenyl => 2,3-Dihydroxy-4'-chlorobiphenyl. cis-2,3-Dihydro-2,3-dihydroxy-4'-chlorobiphenyl + NAD+ <=> 2,3-Dihydroxy-4'-chlorobiphenyl + NADH + H+ (R05241, EC 1.3.1.56). Catalysed by cis-2,3-dihydrobiphenyl-2,3-diol dehydrogenase: hcaB.
* Naphthalene => cis-1,2-Dihydronaphthalene-1,2-diol. Naphthalene + Oxygen + NADH + H+ <=> cis-1,2-Dihydronaphthalene-1,2-diol + NAD+ (R02968, EC 1.14.12.12). Catalysed by naphthalene 1,2-dioxygenase subunit alpha: JN531_005655; naphthalene 1,2-dioxygenase ferredoxin reductase component: JN531_005600.
* 2-Hydroxychromene-2-carboxylate => trans-o-Hydroxybenzylidenepyruvate. trans-o-Hydroxybenzylidenepyruvate <=> 2-Hydroxychromene-2-carboxylate (R05137, EC 5.99.1.4). Catalysed by 2-hydroxychromene-2-carboxylate isomerase: JN531_005660.
* trans-o-Hydroxybenzylidenepyruvate => Salicylaldehyde. Salicylaldehyde + Pyruvate <=> trans-o-Hydroxybenzylidenepyruvate + H2O (R05136, EC 4.1.2.45). Catalysed by trans-o-hydroxybenzylidenepyruvate hydratase-aldolase: JN531_005675.
* epsilon-Caprolactone => 6-Hydroxyhexanoic acid. epsilon-Caprolactone + H2O <=> 6-Hydroxyhexanoic acid (R03751, EC 3.1.1.83). Catalysed by epsilon-lactone hydrolase: JN531_004185, JN531_008930.
* 3,4-Dihydroxy-9,10-secoandrosta-1,3,5(10)-triene-9,17-dione => 3-Hydroxy-5,9,17-trioxo-4,5:9,10-disecoandrosta-1(10),2-dien-4-oate. 3,4-Dihydroxy-9,10-secoandrosta-1,3,5(10)-triene-9,17-dione + Oxygen <=> 3-Hydroxy-5,9,17-trioxo-4,5:9,10-disecoandrosta-1(10),2-dien-4-oate (R04597, EC 1.13.11.25). Catalysed by 3,4-dihydroxy-9,10-secoandrosta-1,3,5(10)-triene-9,17-dione 4,5-dioxygenase: JN531_005450.
* 3-Hydroxy-5,9,17-trioxo-4,5:9,10-disecoandrosta-1(10),2-dien-4-oate => 3-[(3aS,4S,7aS)-7a-Methyl-1,5-dioxo-octahydro-1H-inden-4-yl]propanoate. 3-Hydroxy-5,9,17-trioxo-4,5:9,10-disecoandrosta-1(10),2-dien-4-oate + H2O <=> 3-[(3aS,4S,7aS)-7a-Methyl-1,5-dioxo-octahydro-1H-inden-4-yl]propanoate + (2Z,4Z)-2-Hydroxyhexa-2,4-dienoate (R09883, EC 3.7.1.17). Catalysed by 4,5:9,10-diseco-3-hydroxy-5,9,17-trioxoandrosta-1(10),2-diene-4-oate hydrolase: JN531_005825.
* Ethylbenzene => cis-1,2-Dihydro-3-ethylcatechol. Ethylbenzene + Oxygen + NADH + H+ <=> cis-1,2-Dihydro-3-ethylcatechol + NAD+ (R05440, EC 1.14.12.-). Catalysed by ethylbenzene dioxygenase ferredoxin component: JN531_005620.
* (4R,7R)-4-Isopropenyl-7-methyl-2-oxo-oxepanone => (3R)-6-Hydroxy-3-isopropenyl-heptanoate. (4R,7R)-4-Isopropenyl-7-methyl-2-oxo-oxepanone + H2O <=> (3R)-6-Hydroxy-3-isopropenyl-heptanoate (R06390, EC 3.1.1.83). Catalysed by epsilon-lactone hydrolase: JN531_004185, JN531_008930.
* Phenylpropanoate => cis-3-(Carboxy-ethyl)-3,5-cyclo-hexadiene-1,2-diol. Phenylpropanoate + Oxygen + NADH + H+ <=> cis-3-(Carboxy-ethyl)-3,5-cyclo-hexadiene-1,2-diol + NAD+ (R06782, EC 1.14.12.19). Catalysed by 3-phenylpropionate/trans-cinnamate dioxygenase ferredoxin reductase component: JN531_004175.
* 1-Methylnaphthalene => cis-1,2-Dihydroxy-1,2-dihydro-8-methylnaphthalene. 1-Methylnaphthalene + Oxygen + NADH + H+ <=> cis-1,2-Dihydroxy-1,2-dihydro-8-methylnaphthalene + NAD+ (R06909, EC 1.14.12.12). Catalysed by naphthalene 1,2-dioxygenase subunit alpha: JN531_005655; naphthalene 1,2-dioxygenase ferredoxin reductase component: JN531_005600.
* 1-Hydroxymethylnaphthalene => 1-Naphthaldehyde. 1-Hydroxymethylnaphthalene + NAD+ <=> 1-Naphthaldehyde + NADH + H+ (R06917, EC 1.1.1.1). Catalysed by S-(hydroxymethyl)glutathione dehydrogenase / alcohol dehydrogenase: JN531_016115.
* (2-Naphthyl)methanol => 2-Naphthaldehyde. (2-Naphthyl)methanol + NAD+ <=> 2-Naphthaldehyde + NADH + H+ (R06927, EC 1.1.1.1). Catalysed by S-(hydroxymethyl)glutathione dehydrogenase / alcohol dehydrogenase: JN531_016115.
* Nitrobenzene => Catechol. Nitrobenzene + Oxygen + NADH + H+ <=> Catechol + Nitrite + NAD+ (R07706, EC 1.14.12.23). Catalysed by naphthalene 1,2-dioxygenase subunit alpha: JN531_005655; naphthalene 1,2-dioxygenase ferredoxin reductase component: JN531_005600.
* 2,4-Dinitrotoluene => 4-Methyl-5-nitrocatechol. 2,4-Dinitrotoluene + NADH + Oxygen + H+ <=> 4-Methyl-5-nitrocatechol + NAD+ + Nitrite (R09233, EC 1.14.12.24). Catalysed by naphthalene 1,2-dioxygenase subunit alpha: JN531_005655; naphthalene 1,2-dioxygenase ferredoxin reductase component: JN531_005600.
